AGORA2 Helicobacter pylori Hp M4: Drug metabolism
Organism: Helicobacter pylori Hp M4
4 reactions and 2 genes.
Reactions are grouped by the subsystem they have in other AGORA2 strains.

reaction | equation | compartment | EC | gene rule | PMID
CAP_NR: Chloramphenicol Microbiota nitroreduction | Chloramphenicol + H+ + NADPH <=> H2O + NADP+ + Nitrosochloramphenicol | cytoplasm | - | 992120.3.832.peg or 992120.3.833.peg | -
CCOuqpp: Cytochrome Cbb3 oxidase (Ubiquinol), periplasmatic | 4 H+ [cytoplasm] + 0.5 O2 [cytoplasm] + Ubiquinol-8 [cytoplasm] => H2O [cytoplasm] + 4 H+ [periplasm] + Ubiquinone-8 [cytoplasm] | several | - | - | -
CZP_NR: Clonazepam Microbiota nitroreduction | Clonazepam + 3 H+ + 3 NADPH <=> 7-Aminoclonazepam + 2 H2O + 3 NADP+ | cytoplasm | - | 992120.3.832.peg or 992120.3.833.peg | -
NZP_NR: Nitrazepam Microbiota nitroreduction | 3 H+ + 3 NADPH + Nitrazepam, Benzalin, Neozepam <=> 7-Amino Nitrozepam + 2 H2O + 3 NADP+ | cytoplasm | - | 992120.3.832.peg or 992120.3.833.peg | -